A KEGG organism pathway
Organism: Klebsiella aerogenes EA1509E (Prokaryotes > Bacteria > Enterobacteria > Klebsiella)
Derived from the reference map by orthology, which does not show that the pathway is active here.

Interactions and regulation (reference wiring, genes placed by orthology):
* CCG30803 [cheA] activates CCG30797 [cheY] and CCG30798 [cheB] by phosphorylation.
* CCG30798 [cheB] activates and inhibits CCG30801 [tsr]/CCG30800 [tap] by demethylation.
* CCG30801 [tsr]/CCG30800 [tap] activates the complex of CCG30802 [cheW] + CCG30803 [cheA].
* CCG30797 [cheY] acts indirectly on the complex of CCG30758 [fliN] + CCG30757 [fliM] + CCG30751 [fliG].
* The complex of CCG30758 [fliN] + CCG30757 [fliM] + CCG30751 [fliG] acts indirectly on the complex of CCG30805 [motA] + CCG30804 [motB].
* CCG30799 [cheR] activates and inhibits CCG30801 [tsr]/CCG30800 [tap] by methylation.
* CCG30796 [cheZ] inhibits CCG30797 [cheY] by dephosphorylation.
* CCG30758 [fliN] inhibits CCG30797 [cheY] by dephosphorylation.
* Maltose activates CCG32318 [malE].
* D-Ribose activates CCG32255 [rbsB]/CCG32554 [rbsB].
* D-Galactose activates CCG29088 [mglB].
* Dipeptide activates CCG29837 [dppA]/CCG29861 [dppA]/CCG32803 [dppA].
* CCG29837 [dppA]/CCG29861 [dppA]/CCG32803 [dppA] activates CCG30800 [tap].
* CCG30800 [tap] activates the complex of CCG30802 [cheW] + CCG30803 [cheA].
* Serine activates CCG30801 [tsr].
* CCG30801 [tsr] activates the complex of CCG30802 [cheW] + CCG30803 [cheA].

Genes:
* CCG30799: Chemotaxis protein methyltransferase CheR (EC 2.1.1.80) [K00575; EC 2.1.1.80]
* CCG30751: flagellar motor switch protein FliG [K02410]
* CCG30757: flagellar motor switch protein FliM [K02416]
* CCG30758: flagellar motor switch protein FliN [K02417]
* CCG30805: Flagellar motor rotation protein MotA [K02556]
* CCG30804: Flagellar motor rotation protein MotB [K02557]
* CCG30803: Signal transduction histidine kinase CheA (EC 2.7.3.-) [K03407; EC 2.7.13.3]
* CCG30802: purine-binding chemotaxis protein CheW [K03408]
* CCG30798: Chemotaxis response regulator protein-glutamate methylesterase CheB (EC 3.1.1.61) [K03412; EC 3.1.1.61, 3.5.1.44]
* CCG30797: two-component system, chemotaxis family, chemotaxis protein CheY [K03413]
* CCG30796: chemotaxis protein CheZ [K03414]
* CCG30801: methyl-accepting chemotaxis protein I, serine sensor receptor [K05874]
* CCG30800: methyl-accepting chemotaxis protein IV, peptide sensor receptor [K05877]
* CCG32318: Maltose/maltodextrin ABC transporter, substrate binding periplasmic protein MalE [K10108]
* CCG32255: Ribose ABC transport system, periplasmic ribose-binding protein RbsB (TC 3.A.1.2.1) [K10439]
* CCG32554: Ribose ABC transport system, periplasmic ribose-binding protein RbsB (TC 3.A.1.2.1) [K10439]
* CCG29088: Galactose/methyl galactoside ABC transport system, D-galactose-binding periplasmic protein MglB (TC 3.A.1.2.3) [K10540]
* CCG29837: Dipeptide-binding ABC transporter, periplasmic substrate-binding component (TC 3.A.1.5.2) [K12368]
* CCG29861: Dipeptide-binding ABC transporter, periplasmic substrate-binding component (TC 3.A.1.5.2) [K12368]
* CCG32803: Dipeptide-binding ABC transporter, periplasmic substrate-binding component (TC 3.A.1.5.2) [K12368]

This pathway is Bacterial chemotaxis - Klebsiella aerogenes EA1509E.
KEGG pathway ear02030
Class: Cellular Processes > Cell motility
